2-Oxocarboxylic acid metabolism - Elusimicrobium posterum
KEGG pathway epm01210
Organism: Elusimicrobium posterum (Prokaryotes > Bacteria > Elusimicrobiota > Elusimicrobium)
Projected from a reference pathway through KEGG orthologs, so not all of it need apply to this organism.
Only part of this genome's gene assignments is listed here.
Class: Pathway map

[Leucine biosynthesis, 2-oxoisovalerate => 2-oxoisocaproate (module M00432, complete in this genome)]
(1) 3-Methyl-2-oxobutanoic acid + Acetyl-CoA => alpha-Isopropylmalate. Reaction R01213.
(2) alpha-Isopropylmalate => (2R,3S)-3-Isopropylmalate. alpha-Isopropylmalate <=> 2-Isopropylmaleate + H2O (R03968, EC 4.2.1.33). Catalysed by 3-isopropylmalate/(R)-2-methylmalate dehydratase small subunit: Dip510_000017. Then: (2R,3S)-3-Isopropylmalate <=> 2-Isopropylmaleate + H2O (R04001, EC 4.2.1.33). Catalysed by 3-isopropylmalate/(R)-2-methylmalate dehydratase small subunit: Dip510_000017.
(3) (2R,3S)-3-Isopropylmalate => 4-Methyl-2-oxopentanoate. Reaction R04426 then R01652.

[Further reactions]
(R)-2-Methylmalate => 2-Methylmaleate. (R)-2-Methylmalate <=> 2-Methylmaleate + H2O (R03896, EC 4.2.1.35). Catalysed by 3-isopropylmalate/(R)-2-methylmalate dehydratase small subunit: Dip510_000017.
2-Methylmaleate => D-erythro-3-Methylmalate. 2-Methylmaleate + H2O <=> D-erythro-3-Methylmalate (R03898, EC 4.2.1.35). Catalysed by 3-isopropylmalate/(R)-2-methylmalate dehydratase small subunit: Dip510_000017.
2-Oxoadipate <=> L-2-Aminoadipate. L-2-Aminoadipate + 2-Oxoglutarate <=> 2-Oxoadipate + L-Glutamate (R01939, EC 2.6.1.39). Catalysed by 2-aminoadipate transaminase: Dip510_001203.
Pyruvate => Acetyl-CoA. 2 Reduced ferredoxin + Acetyl-CoA + CO2 + 2 H+ <=> 2 Oxidized ferredoxin + Pyruvate + CoA (R01196, EC 1.2.7.1). Catalysed by pyruvate-ferredoxin/flavodoxin oxidoreductase: Dip510_001523.
Pyruvate => Acetyl-CoA. Pyruvate + CoA + Oxidized flavodoxin <=> Acetyl-CoA + CO2 + Reduced flavodoxin (R10866, EC 1.2.8.1). Catalysed by pyruvate-ferredoxin/flavodoxin oxidoreductase: Dip510_001523.
alpha-Isopropylmalate => (2R,3S)-3-Isopropylmalate. (2R,3S)-3-Isopropylmalate <=> alpha-Isopropylmalate (R10170, EC 4.2.1.33). Catalysed by 3-isopropylmalate/(R)-2-methylmalate dehydratase small subunit: Dip510_000017.
L-Alanine <=> Pyruvate. L-Alanine + Glyoxylate <=> Pyruvate + Glycine (R00369, EC 2.6.1.-). Catalysed by 2-aminoadipate transaminase: Dip510_001203.

[Modules complete in this genome]
Leucine biosynthesis, 2-oxoisovalerate => 2-oxoisocaproate (M00432)
Pyruvate oxidation, pyruvate => acetyl-CoA (M00307)
